Carbon fixation in photosynthetic organisms in Helicobacter cinaedi
Subsystem of 213.62 (emmamglass/PATHGENN), a genome-scale metabolic model of Helicobacter cinaedi. It holds 3 reactions and 5 genes.
The model file names no subsystems; reactions are grouped by the subsystem or pathway that their identifiers have in BiGG, VMH, KEGG or MetaCyc, so a group may be only a fragment of its pathway.
Gene identifiers with a prefix, such as hcp:HCN_0757, appear to be sequence matches in KEGG and can belong to other species.

reaction | equation | compartment | EC | gene rule | PMID
Transketolase, Putative | D-fructose-6-phosphate + Glyceraldehyde3-phosphate <=> D-Xylulose5-phosphate + D-Erythrose4-phosphate | cytosol | 2.2.1.1 | hcp:HCN_0757 or hcp:HCN_0812 or hcb:HCBAA847_1234 or hcp:HCN_0756 | -
Sedoheptulose 1,7-Bisphosphate D-Glyceraldehyde-3-Phosphate-Lyase | Glycerone-phosphate + D-Erythrose4-phosphate <=> Sedoheptulose 1,7-bisphosphate | cytosol | 4.1.2.-, 4.1.2.13 | hcp:HCN_1226 | -
Sedoheptulose-Bisphosphatase | H2O + Sedoheptulose 1,7-bisphosphate => Phosphate + Sedoheptulose7-phosphate | cytosol | 3.1.3.11, 3.1.3.37 | - | -